pyrimidine deoxyribonucleotide phosphorylation in Nostoc punctiforme
Subsystem of Nostoc-punctiforme (paromita98/RECONSTRUCTION-OF-GENOME-SCALE-METABOLIC-MODEL), a genome-scale metabolic model of Nostoc punctiforme. It holds 15 reactions and 1 gene.

1. ATP:2'-deoxy-5-hydroxymethylcytidine-5'-diphosphate phosphotransferase, EC 2.7.4.6
   ATP + 2'-Deoxy-5-hydroxymethylcytidine-5'-diphosphate ⇌ ADP + 2'-Deoxy-5-hydroxymethylcytidine-5'-triphosphate  (cytosol)

2. ATP:UDP phosphotransferase, EC 2.7.4.6
   ATP + UDP ⇌ ADP + UTP  (cytosol)

3. ATP:GDP phosphotransferase, EC 2.7.4.6
   ATP + GDP ⇌ ADP + GTP  (cytosol)

4. ATP:nucleoside-diphosphate phosphotransferase, EC 2.7.4.6
   ATP + NDP ⇌ ADP + NTP  (cytosol)

5. ATP:CDP phosphotransferase, EC 2.7.4.6
   ATP + CDP ⇌ ADP + CTP  (cytosol)

6. ATP:IDP phosphotransferase, EC 2.7.4.6
   ATP + IDP ⇌ ADP + ITP  (cytosol)

7. ATP:dADP phosphotransferase, EC 2.7.4.6
   ATP + dADP ⇌ ADP + dATP  (cytosol)

8. ATP:dGDP phosphotransferase, EC 2.7.4.6
   ATP + dGDP ⇌ ADP + dGTP  (cytosol)

9. ATP:dTMP phosphotransferase, EC 2.7.4.12, 2.7.4.13, 2.7.4.9
   H+ + ATP + dTMP ⇌ ADP + dTDP  (cytosol)

10. ATP:dTDP phosphotransferase, EC 2.7.4.6
   ATP + dTDP ⇌ ADP + TTP  (cytosol)

11. ATP:dUMP phosphotransferase, EC 2.7.4.12, 2.7.4.13, 2.7.4.9
   H+ + ATP + dUMP ⇌ ADP + dUDP  (cytosol)

12. ATP:dUDP phosphotransferase, EC 2.7.4.6
   ATP + dUDP ⇌ ADP + dUTP  (cytosol)

13. ATP:dCDP phosphotransferase, EC 2.7.4.6
   ATP + dCDP ⇌ ADP + dCTP  (cytosol)

14. ATP:dIDP phosphotransferase, EC 2.7.4.6
   ATP + dIDP ⇌ ADP + dITP  (cytosol)

15. ATP:deoxynucleoside-phosphate phosphotransferase, EC 2.7.4.25, 2.7.4.14, 2.7.4.13
   ATP + Deoxynucleoside phosphate ⇌ ADP + Deoxynucleoside diphosphate  (cytosol)
   Genes: NC_010628_1_8017345_8015744